# 2-Oxocarboxylic acid metabolism - Thiocystis violascens
KEGG pathway tvi01210
Organism: Thiocystis violascens (Prokaryotes > Bacteria > other Gammaproteobacteria > Thiocystis)
Genes are placed on KEGG's reference pathway by orthology. The organism may not use every step.
Class: Pathway map

Valine/isoleucine biosynthesis, pyruvate => valine / 2-oxobutanoate => isoleucine (module M00019, complete in this genome)
1) Pyruvate => (S)-2-Acetolactate. (S)-2-Acetolactate + CO2 <=> 2 Pyruvate (R00226, EC 2.2.1.6). Catalysed by acetolactate synthase I/II/III large subunit: Thivi_1004, Thivi_2146; acetolactate synthase I/III small subunit: Thivi_1003.
2) (S)-2-Acetolactate <=> 3-Hydroxy-3-methyl-2-oxobutanoic acid (R05071, EC 1.1.1.86). Catalysed by ketol-acid reductoisomerase: Thivi_0995.
3) 3-Hydroxy-3-methyl-2-oxobutanoic acid => (R)-2,3-Dihydroxy-3-methylbutanoate. (R)-2,3-Dihydroxy-3-methylbutanoate + NADP+ <=> 3-Hydroxy-3-methyl-2-oxobutanoic acid + NADPH + H+ (R04440, EC 1.1.1.86). Catalysed by ketol-acid reductoisomerase: Thivi_0995.
- Alternative to steps 2-3: (S)-2-Acetolactate => (R)-2,3-Dihydroxy-3-methylbutanoate. (R)-2,3-Dihydroxy-3-methylbutanoate + NADP+ <=> (S)-2-Acetolactate + NADPH + H+ (R04439, EC 1.1.1.86). Catalysed by ketol-acid reductoisomerase: Thivi_0995.
4) (R)-2,3-Dihydroxy-3-methylbutanoate => 3-Methyl-2-oxobutanoic acid. (R)-2,3-Dihydroxy-3-methylbutanoate <=> 3-Methyl-2-oxobutanoic acid + H2O (R04441, EC 4.2.1.9). Catalysed by dihydroxy-acid dehydratase: Thivi_1905.
5) 3-Methyl-2-oxobutanoic acid <=> L-Valine. L-Valine + 2-Oxoglutarate <=> 3-Methyl-2-oxobutanoic acid + L-Glutamate (R01214, EC 2.6.1.42). Catalysed by branched-chain amino acid aminotransferase: Thivi_0737.
6) New starting compound: 2-Oxobutanoate => (S)-2-Aceto-2-hydroxybutanoate. Pyruvate + 2-Oxobutanoate <=> (S)-2-Aceto-2-hydroxybutanoate + CO2 (R08648, EC 2.2.1.6). Catalysed by acetolactate synthase I/II/III large subunit: Thivi_1004, Thivi_2146; acetolactate synthase I/III small subunit: Thivi_1003.
7) (S)-2-Aceto-2-hydroxybutanoate <=> (R)-3-Hydroxy-3-methyl-2-oxopentanoate (R05069, EC 1.1.1.86). Catalysed by ketol-acid reductoisomerase: Thivi_0995.
8) (R)-3-Hydroxy-3-methyl-2-oxopentanoate => (R)-2,3-Dihydroxy-3-methylpentanoate. (R)-2,3-Dihydroxy-3-methylpentanoate + NADP+ <=> (R)-3-Hydroxy-3-methyl-2-oxopentanoate + NADPH + H+ (R05068, EC 1.1.1.86). Catalysed by ketol-acid reductoisomerase: Thivi_0995.
9) (R)-2,3-Dihydroxy-3-methylpentanoate => (S)-3-Methyl-2-oxopentanoic acid. (R)-2,3-Dihydroxy-3-methylpentanoate <=> (S)-3-Methyl-2-oxopentanoic acid + H2O (R05070, EC 4.2.1.9). Catalysed by dihydroxy-acid dehydratase: Thivi_1905.
10) (S)-3-Methyl-2-oxopentanoic acid <=> L-Isoleucine. L-Isoleucine + 2-Oxoglutarate <=> (S)-3-Methyl-2-oxopentanoic acid + L-Glutamate (R02199, EC 2.6.1.42). Catalysed by branched-chain amino acid aminotransferase: Thivi_0737.

Citrate cycle, first carbon oxidation, oxaloacetate => 2-oxoglutarate (module M00010, complete in this genome)
1) Oxaloacetate + Acetyl-CoA => Citrate. Citrate + CoA <=> Acetyl-CoA + H2O + Oxaloacetate (R00351, EC 2.3.3.1, 2.3.3.5). Catalysed by citrate synthase: Thivi_0521, Thivi_2850; 2-methylcitrate synthase: Thivi_3241.
2) Citrate => Isocitrate. Citrate <=> cis-Aconitate + H2O (R01325, EC 4.2.1.3). Catalysed by aconitate hydratase: Thivi_1892. Then: Isocitrate <=> cis-Aconitate + H2O (R01900, EC 4.2.1.3). Catalysed by aconitate hydratase: Thivi_1892. Alternatively: Citrate <=> Isocitrate (R01324, EC 4.2.1.3). Catalysed by aconitate hydratase: Thivi_1892.
3) Isocitrate => 2-Oxoglutarate. Isocitrate + NADP+ <=> Oxalosuccinate + NADPH + H+ (R01899, EC 1.1.1.42). Catalysed by isocitrate dehydrogenase: Thivi_4572. Then: Oxalosuccinate <=> 2-Oxoglutarate + CO2 (R00268, EC 1.1.1.42). Catalysed by isocitrate dehydrogenase: Thivi_4572. Alternatively: Isocitrate + NADP+ <=> 2-Oxoglutarate + CO2 + NADPH + H+ (R00267, EC 1.1.1.42). Catalysed by isocitrate dehydrogenase: Thivi_4572.

Ornithine biosynthesis, glutamate => ornithine (module M00028, complete in this genome)
1) L-Glutamate => N-Acetyl-L-glutamate. Acetyl-CoA + L-Glutamate <=> CoA + N-Acetyl-L-glutamate (R00259, EC 2.3.1.1). Catalysed by glutamate N-acetyltransferase / amino-acid N-acetyltransferase: Thivi_2308; amino-acid N-acetyltransferase: Thivi_3577.
2) N-Acetyl-L-glutamate => N-Acetyl-L-glutamate 5-phosphate. ATP + N-Acetyl-L-glutamate <=> ADP + N-Acetyl-L-glutamate 5-phosphate (R02649, EC 2.7.2.8). Catalysed by acetylglutamate kinase: Thivi_2715.
3) N-Acetyl-L-glutamate 5-phosphate => N-Acetyl-L-glutamate 5-semialdehyde. N-Acetyl-L-glutamate 5-semialdehyde + Orthophosphate + NADP+ <=> N-Acetyl-L-glutamate 5-phosphate + NADPH + H+ (R03443, EC 1.2.1.38). Catalysed by N-acetyl-gamma-glutamyl-phosphate reductase: Thivi_3082.
4) N-Acetyl-L-glutamate 5-semialdehyde => N-Acetylornithine. N-Acetylornithine + 2-Oxoglutarate <=> N-Acetyl-L-glutamate 5-semialdehyde + L-Glutamate (R02283, EC 2.6.1.11). Catalysed by acetylornithine/N-succinyldiaminopimelate aminotransferase: Thivi_1869.
5) N-Acetylornithine => L-Ornithine. N-Acetylornithine + H2O <=> Acetate + L-Ornithine (R00669, EC 3.5.1.16). Catalysed by acetylornithine deacetylase: Thivi_2217. Alternatively: N-Acetylornithine + L-Glutamate <=> L-Ornithine + N-Acetyl-L-glutamate (R02282, EC 2.3.1.35). Catalysed by glutamate N-acetyltransferase / amino-acid N-acetyltransferase: Thivi_2308.

Isoleucine biosynthesis, pyruvate => 2-oxobutanoate (module M00535, complete in this genome)
1) Pyruvate => (R)-2-Methylmalate. Acetyl-CoA + Pyruvate + H2O <=> (R)-2-Methylmalate + CoA (R07399, EC 2.3.3.21). Catalysed by (R)-citramalate synthase: Thivi_0250.
2) (R)-2-Methylmalate => 2-Methylmaleate. (R)-2-Methylmalate <=> 2-Methylmaleate + H2O (R03896, EC 4.2.1.35). Catalysed by 3-isopropylmalate/(R)-2-methylmalate dehydratase large subunit: Thivi_0924; 3-isopropylmalate/(R)-2-methylmalate dehydratase small subunit: Thivi_0923.
3) 2-Methylmaleate => D-erythro-3-Methylmalate. 2-Methylmaleate + H2O <=> D-erythro-3-Methylmalate (R03898, EC 4.2.1.35). Catalysed by 3-isopropylmalate/(R)-2-methylmalate dehydratase large subunit: Thivi_0924; 3-isopropylmalate/(R)-2-methylmalate dehydratase small subunit: Thivi_0923.
4) D-erythro-3-Methylmalate => 2-Oxobutanoate. 2-Oxobutanoate + CO2 + NADH + H+ <=> D-erythro-3-Methylmalate + NAD+ (R00994, EC 1.1.1.85). Catalysed by 3-isopropylmalate dehydrogenase: Thivi_0922.

Leucine biosynthesis, 2-oxoisovalerate => 2-oxoisocaproate (module M00432, complete in this genome)
1) 3-Methyl-2-oxobutanoic acid + Acetyl-CoA => alpha-Isopropylmalate. alpha-Isopropylmalate + CoA <=> Acetyl-CoA + 3-Methyl-2-oxobutanoic acid + H2O (R01213, EC 2.3.3.13). Catalysed by 2-isopropylmalate synthase: Thivi_3771, Thivi_4590.
2) alpha-Isopropylmalate => (2R,3S)-3-Isopropylmalate. alpha-Isopropylmalate <=> 2-Isopropylmaleate + H2O (R03968, EC 4.2.1.33). Catalysed by 3-isopropylmalate/(R)-2-methylmalate dehydratase large subunit: Thivi_0924; 3-isopropylmalate/(R)-2-methylmalate dehydratase small subunit: Thivi_0923. Then: (2R,3S)-3-Isopropylmalate <=> 2-Isopropylmaleate + H2O (R04001, EC 4.2.1.33). Catalysed by 3-isopropylmalate/(R)-2-methylmalate dehydratase large subunit: Thivi_0924; 3-isopropylmalate/(R)-2-methylmalate dehydratase small subunit: Thivi_0923.
3) (2R,3S)-3-Isopropylmalate => 4-Methyl-2-oxopentanoate. (2R,3S)-3-Isopropylmalate + NAD+ <=> (2S)-2-Isopropyl-3-oxosuccinate + NADH + H+ (R04426, EC 1.1.1.85). Catalysed by 3-isopropylmalate dehydrogenase: Thivi_0922. Then: 4-Methyl-2-oxopentanoate + CO2 <=> (2S)-2-Isopropyl-3-oxosuccinate (R01652). Non-enzymatic.

Pyruvate oxidation, pyruvate => acetyl-CoA (module M00307, complete in this genome)
1) Pyruvate + Thiamin diphosphate => 2-(alpha-Hydroxyethyl)thiamine diphosphate. Pyruvate + Thiamin diphosphate <=> 2-(alpha-Hydroxyethyl)thiamine diphosphate + CO2 (R00014, EC 1.2.4.1, 2.2.1.6). Catalysed by pyruvate dehydrogenase E1 component: Thivi_3407; acetolactate synthase I/II/III large subunit: Thivi_1004, Thivi_2146; acetolactate synthase I/III small subunit: Thivi_1003.
2) 2-(alpha-Hydroxyethyl)thiamine diphosphate + Enzyme N6-(lipoyl)lysine <=> [Dihydrolipoyllysine-residue acetyltransferase] S-acetyldihydrolipoyllysine + Thiamin diphosphate (R03270, EC 1.2.4.1). Catalysed by pyruvate dehydrogenase E1 component: Thivi_3407.
3) [Dihydrolipoyllysine-residue acetyltransferase] S-acetyldihydrolipoyllysine => Acetyl-CoA + Enzyme N6-(dihydrolipoyl)lysine. Acetyl-CoA + Enzyme N6-(dihydrolipoyl)lysine <=> CoA + [Dihydrolipoyllysine-residue acetyltransferase] S-acetyldihydrolipoyllysine (R02569, EC 2.3.1.12). Catalysed by pyruvate dehydrogenase E2 component (dihydrolipoyllysine-residue acetyltransferase): Thivi_3406.
- Alternative to steps 1-3: Pyruvate => Acetyl-CoA. Pyruvate + CoA + NAD+ <=> Acetyl-CoA + CO2 + NADH + H+ (R00209, EC 1.2.1.104). Catalysed by pyruvate dehydrogenase E1 component: Thivi_3407; dihydrolipoyl dehydrogenase: Thivi_0001, Thivi_3404; pyruvate dehydrogenase E2 component (dihydrolipoyllysine-residue acetyltransferase): Thivi_3406. Alternatively: 2 Reduced ferredoxin + Acetyl-CoA + CO2 + 2 H+ <=> 2 Oxidized ferredoxin + Pyruvate + CoA (R01196, EC 1.2.7.1). Catalysed by pyruvate-ferredoxin/flavodoxin oxidoreductase: Thivi_3180, Thivi_3813. Alternatively: Pyruvate + CoA + Oxidized flavodoxin <=> Acetyl-CoA + CO2 + Reduced flavodoxin (R10866, EC 1.2.8.1). Catalysed by pyruvate-ferredoxin/flavodoxin oxidoreductase: Thivi_3180, Thivi_3813.
4) Enzyme N6-(dihydrolipoyl)lysine => Enzyme N6-(lipoyl)lysine. Enzyme N6-(dihydrolipoyl)lysine + NAD+ <=> Enzyme N6-(lipoyl)lysine + NADH + H+ (R07618, EC 1.8.1.4). Catalysed by dihydrolipoyl dehydrogenase: Thivi_0001, Thivi_3404.

Further reactions
- L-Aspartate => 4-Phospho-L-aspartate. ATP + L-Aspartate <=> ADP + 4-Phospho-L-aspartate (R00480, EC 2.7.2.4). Catalysed by aspartate kinase: Thivi_0743.
- 4-Phospho-L-aspartate => L-Aspartate 4-semialdehyde. L-Aspartate 4-semialdehyde + Orthophosphate + NADP+ <=> 4-Phospho-L-aspartate + NADPH + H+ (R02291, EC 1.2.1.11). Catalysed by aspartate-semialdehyde dehydrogenase: Thivi_0921.
- Links 2-Oxoglutarate + L-Phenylalanine and L-Glutamate + Phenylpyruvate. L-Phenylalanine + 2-Oxoglutarate <=> Phenylpyruvate + L-Glutamate (R00694, EC 2.6.1.1). Catalysed by aspartate aminotransferase: Thivi_2619.
- Links 2-Oxoglutarate + L-Tyrosine and L-Glutamate + 3-(4-Hydroxyphenyl)pyruvate. L-Tyrosine + 2-Oxoglutarate <=> 3-(4-Hydroxyphenyl)pyruvate + L-Glutamate (R00734, EC 2.6.1.1). Catalysed by aspartate aminotransferase: Thivi_2619.
- 2-Oxoglutarate => Succinyl-CoA. 2-Oxoglutarate + CoA + NAD+ <=> Succinyl-CoA + CO2 + NADH + H+ (R08549, EC 1.2.1.105). Catalysed by 2-oxoglutarate dehydrogenase E1 component: Thivi_3855; dihydrolipoyl dehydrogenase: Thivi_0001, Thivi_3404; 2-oxoglutarate dehydrogenase E2 component (dihydrolipoamide succinyltransferase): Thivi_3854.
- 2-Oxoadipate => Glutaryl-CoA. 2-Oxoadipate + CoA + NAD+ <=> Glutaryl-CoA + CO2 + NADH + H+ (R01933, EC 1.2.1.-). Catalysed by dihydrolipoyl dehydrogenase: Thivi_0001, Thivi_3404; 2-oxoglutarate dehydrogenase E2 component (dihydrolipoamide succinyltransferase): Thivi_3854.
- (S)-2-Acetolactate => (R)-Acetoin. (S)-2-Acetolactate <=> (R)-Acetoin + CO2 (R02948, EC 4.1.1.5). Catalysed by acetolactate decarboxylase: Thivi_3257.
- 3-Methyl-2-oxobutanoic acid => 2-Methylpropanoyl-CoA. 3-Methyl-2-oxobutanoic acid + CoA + NAD+ <=> 2-Methylpropanoyl-CoA + CO2 + NADH + H+ (R01210, EC 1.2.1.25). Catalysed by dihydrolipoyl dehydrogenase: Thivi_0001, Thivi_3404.
- 2-Oxobutanoate <=> (S)-2-Aminobutanoate. (S)-2-Aminobutanoate + 2-Oxoglutarate <=> 2-Oxobutanoate + L-Glutamate (R10991, EC 2.6.1.42). Catalysed by branched-chain amino acid aminotransferase: Thivi_0737.
- (S)-3-Methyl-2-oxopentanoic acid => (S)-2-Methylbutanoyl-CoA. (S)-3-Methyl-2-oxopentanoic acid + CoA + NAD+ <=> (S)-2-Methylbutanoyl-CoA + CO2 + NADH + H+ (R03171, EC 1.2.1.25). Catalysed by dihydrolipoyl dehydrogenase: Thivi_0001, Thivi_3404.
- Oxaloacetate <=> L-Aspartate. L-Aspartate + 2-Oxoglutarate <=> Oxaloacetate + L-Glutamate (R00355, EC 2.6.1.1). Catalysed by aspartate aminotransferase: Thivi_2619.
- alpha-Isopropylmalate => (2R,3S)-3-Isopropylmalate. (2R,3S)-3-Isopropylmalate <=> alpha-Isopropylmalate (R10170, EC 4.2.1.33). Catalysed by 3-isopropylmalate/(R)-2-methylmalate dehydratase large subunit: Thivi_0924; 3-isopropylmalate/(R)-2-methylmalate dehydratase small subunit: Thivi_0923.
- (2R,3S)-3-Isopropylmalate => 4-Methyl-2-oxopentanoate. (2R,3S)-3-Isopropylmalate + NAD+ <=> 4-Methyl-2-oxopentanoate + CO2 + NADH + H+ (R10052, EC 1.1.1.85). Catalysed by 3-isopropylmalate dehydrogenase: Thivi_0922.
- 4-Methyl-2-oxopentanoate <=> L-Leucine. L-Leucine + 2-Oxoglutarate <=> 4-Methyl-2-oxopentanoate + L-Glutamate (R01090, EC 2.6.1.42). Catalysed by branched-chain amino acid aminotransferase: Thivi_0737.
- 4-Methyl-2-oxopentanoate => 3-Methylbutanoyl-CoA. 4-Methyl-2-oxopentanoate + CoA + NAD+ <=> 3-Methylbutanoyl-CoA + CO2 + NADH + H+ (R01651, EC 1.2.1.25). Catalysed by dihydrolipoyl dehydrogenase: Thivi_0001, Thivi_3404.
- 2-(2'-Methylthio)ethylmalic acid <=> 3-(2'-Methylthio)ethylmalic acid (R08620, EC 4.2.1.170). Catalysed by 3-isopropylmalate/(R)-2-methylmalate dehydratase large subunit: Thivi_0924.
- Links 2-Oxo-5-methylthiopentanoic acid and Homomethionine. 2-Oxo-5-methylthiopentanoic acid + L-Amino acid <=> Homomethionine + 2-Oxo acid (R08622, EC 2.6.1.-). Catalysed by branched-chain amino acid aminotransferase: Thivi_0737.
- 2-(3'-Methylthio)propylmalic acid <=> 3-(3'-Methylthio)propylmalic acid (R08624, EC 4.2.1.170). Catalysed by 3-isopropylmalate/(R)-2-methylmalate dehydratase large subunit: Thivi_0924.
- Links 2-Oxo-6-methylthiohexanoic acid and Dihomomethionine. 2-Oxo-6-methylthiohexanoic acid + L-Amino acid <=> Dihomomethionine + 2-Oxo acid (R08626, EC 2.6.1.-). Catalysed by branched-chain amino acid aminotransferase: Thivi_0737.
- 2-(4'-Methylthio)butylmalic acid <=> 3-(4'-Methylthio)butylmalic acid (R08628, EC 4.2.1.170). Catalysed by 3-isopropylmalate/(R)-2-methylmalate dehydratase large subunit: Thivi_0924.
- 2-(5'-Methylthio)pentylmalic acid <=> 3-(5'-Methylthio)pentylmalic acid (R08634, EC 4.2.1.170). Catalysed by 3-isopropylmalate/(R)-2-methylmalate dehydratase large subunit: Thivi_0924.
- 2-(6'-Methylthio)hexylmalic acid <=> 3-(6'-Methylthio)hexylmalic acid (R08641, EC 4.2.1.170). Catalysed by 3-isopropylmalate/(R)-2-methylmalate dehydratase large subunit: Thivi_0924.
- 2-(7'-Methylthio)heptylmalic acid <=> 3-(7'-Methylthio)heptylmalic acid (R08645, EC 4.2.1.170). Catalysed by 3-isopropylmalate/(R)-2-methylmalate dehydratase large subunit: Thivi_0924.

Modules complete in this genome
- Valine/isoleucine biosynthesis, pyruvate => valine / 2-oxobutanoate => isoleucine (M00019)
- Ornithine biosynthesis, glutamate => ornithine (M00028)
- Citrate cycle, first carbon oxidation, oxaloacetate => 2-oxoglutarate (M00010)
- Isoleucine biosynthesis, pyruvate => 2-oxobutanoate (M00535)
- Leucine biosynthesis, 2-oxoisovalerate => 2-oxoisocaproate (M00432)
- Pyruvate oxidation, pyruvate => acetyl-CoA (M00307)
